Organism: Homo sapiens
Category: Metabolite Pathway / Metabolic

Description:
A triglyceride (TG, triacylglycerol, TAG, or triacylglyceride) is an ester derived from glycerol and three fatty acids. Triglycerides are the main constituents of body fat in humans and other animals, as well as vegetable fat. They are also present in the blood to enable the bidirectional transference of adipose fat and blood glucose from the liver, and are a major component of human skin oils. (Wikipedia) De novo biosynthesis of triglycerides is also known as the phosphatidic acid pathway, and it is mainly associated with the liver and adipose tissue. All membrane-localized enzymes are coloured dark green in the image. First, dihydroxyacetone phosphate (or glycerone phosphate) from glycolysis is used by the cytosolic enzyme glycerol-3-phosphate dehydrogenase [NAD(+)] to synthesize sn-glycerol 3-phosphate. Second, the mitochondrial outer membrane enzyme glycerol-3-phosphate acyltransferase esterifies an acyl-group to the sn-1 position of sn-glycerol 3-phosphate to form 1-acyl-sn-glycerol 3-phosphate (lysophosphatidic acid or LPA). The next three steps are localized to the endoplasmic reticulum membrane. The enzyme 1-acyl-sn-glycerol-3-phosphate acyltransferase converts LPA into phosphatidic acid (1,2-diacyl-sn-glycerol 3-phosphate) by esterifying an acyl-group to the sn-2 position of the glycerol backbone. Next, magnesium-dependent phosphatidate phosphatase catalyzes the conversion of phosphatidic acid into diacylglycerol. Last, the enzyme diacylglycerol O-acyltransferase synthesizes triacylglycerol from diacylglycerol and a fatty acyl-CoA.

Proteins:
Glycerol-3-phosphate acyltransferase 1, mitochondrial (GPAM, Q9HCL2); Glycerol-3-phosphate dehydrogenase [NAD(+)], cytoplasmic (GPD1, P21695); 1-acyl-sn-glycerol-3-phosphate acyltransferase alpha (AGPAT1, Q99943); Diacylglycerol O-acyltransferase 1 (DGAT1, O75907); Phosphatidate phosphatase LPIN1 (LPIN1, Q14693)

Metabolites:
Coenzyme A; DG(20:1(11Z)/18:2(9Z,12Z)/0:0); Dihydroxyacetone phosphate; Erucoyl-CoA; Glycerol 3-phosphate; Gondoyl-CoA; Hydrogen Ion; LPA(20:1(11Z)/0:0); Linoleoyl-CoA; NAD; NADH; PA(20:1(11Z)/18:2(9Z,12Z)); Phosphate; TG(20:1(11Z)/18:2(9Z,12Z)/22:1(13Z)); Water

Reactions and transport:
1. NADH + Dihydroxyacetone phosphate + Hydrogen Ion => NAD + Glycerol 3-phosphate; catalyst: Glycerol-3-phosphate dehydrogenase [NAD(+)], cytoplasmic (GPD1)
2. Gondoyl-CoA + Glycerol 3-phosphate => Coenzyme A + LPA(20:1(11Z)/0:0); catalyst: Glycerol-3-phosphate acyltransferase 1, mitochondrial (GPAM)
3. Linoleoyl-CoA + LPA(20:1(11Z)/0:0) => Coenzyme A + PA(20:1(11Z)/18:2(9Z,12Z)); catalyst: 1-acyl-sn-glycerol-3-phosphate acyltransferase alpha (AGPAT1)
4. Water + PA(20:1(11Z)/18:2(9Z,12Z)) => DG(20:1(11Z)/18:2(9Z,12Z)/0:0) + Phosphate; catalyst: Phosphatidate phosphatase LPIN1 (LPIN1)
5. DG(20:1(11Z)/18:2(9Z,12Z)/0:0) + Erucoyl-CoA => Coenzyme A + TG(20:1(11Z)/18:2(9Z,12Z)/22:1(13Z)); catalyst: Diacylglycerol O-acyltransferase 1 (DGAT1)

Linked pathways:
Glycolysis via Dihydroxyacetone phosphate

References:
PMID 18238778, PMID 21873652, PMID 16214399, PMID 8944226, PMID 24549054, PMID 7772607, PMID 14702039, PMID 17974005

Pathway: De Novo Triacylglycerol Biosynthesis TG(20:1(11Z)/18:2(9Z,12Z)/22:1(13Z)) (SMP0022805, PW023680)